Pathway: Mismatch repair - Brachyspira hyodysenteriae B204
KEGG pathway bhyb03430
Organism: Brachyspira hyodysenteriae B204 (Prokaryotes > Bacteria > Spirochaetota > Brachyspira)
Derived from the reference map by orthology, which does not show that the pathway is active here.
Only part of this genome's gene assignments is listed here.
Class: Genetic Information Processing > Replication and repair

[Genes]
  ligA (B204_001761): DNA ligase (NAD+) [K01972; EC 6.5.1.2]
  dnaE (B204_000410): DNA polymerase III subunit alpha [K02337; EC 2.7.7.7]
  dnaN (B204_001071): DNA polymerase III subunit beta [K02338; EC 2.7.7.7]
  dnaX (B204_001700): DNA polymerase III subunit gamma/tau [K02343; EC 2.7.7.7]
  mutS (B204_000944): DNA mismatch repair protein MutS [K03555]
  mutL (B204_002522): DNA mismatch repair protein MutL [K03572]
  recJ (B204_001388): single-stranded-DNA-specific exonuclease [K07462; EC 3.1.-.-]
